Cofactor and Prosthetic Group Biosynthesis in Achromobacter xylosoxidans (part 2 of 2)
Subsystem of Achromobacter xylosoxidans GCA_001299035.1 (cristalzucsd/Achromobacter_xylosoxidans), a genome-scale metabolic model of Achromobacter xylosoxidans. It holds 190 reactions and 153 genes.
The model file names no subsystems; reactions are grouped by the subsystem or pathway that their identifiers have in BiGG, VMH, KEGG or MetaCyc, so a group may be only a fragment of its pathway.

94. Pyridoxine 5'-phosphate oxidase, EC 1.4.3.5
   O2 + Pyridoxine 5'-phosphate => Pyridoxal 5'-phosphate + Hydrogen peroxide  (cytoplasm)
   Genes: G_CUJ36684__46__1 [CUJ36684.1]

95. GTP cyclohydrolase II (25drapp), EC 3.5.4.25
   3 H2O + GTP => 2 H+ + Diphosphate + Formate + 2,5-Diamino-6-(ribosylamino)-4-(3H)-pyrimidinone 5'-phosphate  (cytoplasm)
   Genes: G_CUI79857__46__1 [CUI79857.1]

96. Diaminohydroxyphosphoribosylaminopryrimidine deaminase (25drapp), EC 3.5.4.26
   H+ + H2O + 2,5-Diamino-6-(ribosylamino)-4-(3H)-pyrimidinone 5'-phosphate => 5-Amino-6-(5'-phosphoribosylamino)uracil + Ammonium  (cytoplasm)
   Genes: G_CUJ45981__46__1 [CUJ45981.1]

97. 5-amino-6-(5-phosphoribosylamino)uracil reductase, EC 1.1.1.193
   H+ + 5-Amino-6-(5'-phosphoribosylamino)uracil + NADPH => NADP+ + 5-Amino-6-(5'-phosphoribitylamino)uracil  (cytoplasm)
   Genes: G_CUJ45981__46__1 [CUJ45981.1]

98. Pyrimidine phosphatase, EC 3.1.3.104, 3.1.3.-
   H2O + 5-Amino-6-(5'-phosphoribitylamino)uracil => Phosphate + 4-(1-D-Ribitylamino)-5-aminouracil  (cytoplasm)

99. 4-amino-4-deoxychorismate synthase, EC 2.6.1.85
   Chorismate + L-Glutamine => L-Glutamate + 4-amino-4-deoxychorismate  (cytoplasm)
   Genes: G_CUJ23225__46__1 [CUJ23225.1] and (G_CUJ37175__46__1 [CUJ37175.1] or G_CUJ37175__46__1 [CUJ37175.1])

100. 4-aminobenzoate synthase, EC 4.1.3.38
   4-amino-4-deoxychorismate => H+ + Pyruvate + 4-Aminobenzoate  (cytoplasm)
   Genes: G_CUJ37149__46__1 [CUJ37149.1]

101. Dihydropteroate synthase, EC 2.5.1.15
   6-hydroxymethyl-dihydropterin pyrophosphate + 4-Aminobenzoate => Diphosphate + Dihydropteroate  (cytoplasm)
   Genes: G_CUI71284__46__1 [CUI71284.1]

102. Dihydrofolate synthase, EC 6.3.2.12, 6.3.2.17
   ATP + L-Glutamate + Dihydropteroate => H+ + ADP + Phosphate + 7,8-Dihydrofolate  (cytoplasm)
   Genes: G_CUJ15221__46__1 [CUJ15221.1]

103. Dihydrofolate reductase, EC 1.5.1.3
   H+ + NADPH + 7,8-Dihydrofolate <=> 5,6,7,8-Tetrahydrofolate + NADP+  (cytoplasm)
   Genes: G_CUI81735__46__1 [CUI81735.1]

104. P-aminobenzoyl-glutamate hydrolase
   H2O + 4-aminobenzoyl-glutamate <=> L-Glutamate + 4-Aminobenzoate  (cytoplasm)
   Genes: G_CUJ00634__46__1 [CUJ00634.1]

105. Glutamyl-tRNA synthetase, EC 6.1.1.17, 6.1.1.24
   ATP + L-Glutamate + TRNA (Glu) => L-Glutamyl-tRNA(Glu) + Diphosphate + AMP  (cytoplasm)
   Genes: G_CUJ45393__46__1 [CUJ45393.1]

106. Glutamyl-tRNA reductase, EC 1.2.1.70
   H+ + L-Glutamyl-tRNA(Glu) + NADPH => L-Glutamate 1-semialdehyde + NADP+ + TRNA (Glu)  (cytoplasm)

107. Glutamate-1-semialdehyde aminotransferase, EC 5.4.3.8
   L-Glutamate 1-semialdehyde <=> 5-Amino-4-oxopentanoate  (cytoplasm)
   Genes: G_CUJ74918__46__1 [CUJ74918.1]

108. Porphobilinogen synthase, EC 4.2.1.24
   2 5-Amino-4-oxopentanoate => H+ + 2 H2O + Porphobilinogen  (cytoplasm)
   Genes: G_CUJ33786__46__1 [CUJ33786.1]

109. Hydroxymethylbilane synthase, EC 2.5.1.61, 4.3.1.8
   H2O + 4 Porphobilinogen => 4 Ammonium + Hydroxymethylbilane  (cytoplasm)
   Genes: G_CUI98794__46__1 [CUI98794.1]

110. Uroporphyrinogen-III synthase, EC 4.2.1.75
   Hydroxymethylbilane => Uroporphyrinogen III + H2O  (cytoplasm)

111. Uroporphyrinogen decarboxylase (uroporphyrinogen III), EC 4.1.1.37
   4 H+ + Uroporphyrinogen III => Coproporphyrinogen III + 4 CO2  (cytoplasm)
   Genes: G_CUJ24197__46__1 [CUJ24197.1]

112. Oxygen Independent coproporphyrinogen-III oxidase, EC 1.3.98.3, 1.3.99.22
   2 S-Adenosyl-L-methionine + Coproporphyrinogen III => 2 L-Methionine + 2 5'-Deoxyadenosine + Protoporphyrinogen IX + 2 CO2  (cytoplasm)
   Genes: G_CUJ55107__46__1 [CUJ55107.1]

113. Protoporphyrinogen oxidase (aerobic), EC 1.3.3.4
   1.5 O2 + Protoporphyrinogen IX => Protoporphyrin + 3 H2O  (cytoplasm)
   Genes: G_CUI37266__46__1 [CUI37266.1]

114. Protoporphyrinogen oxidase (anaerobic), EC 1.3.3.4
   3 Fumarate + Protoporphyrinogen IX => Protoporphyrin + 3 Succinate  (cytoplasm)

115. Coproporphyrinogen oxidase (O2 required), EC 1.3.3.3
   2 H+ + O2 + Coproporphyrinogen III => 2 H2O + Protoporphyrinogen IX + 2 CO2  (cytoplasm)
   Genes: G_CUJ51510__46__1 [CUJ51510.1]

116. Uroporphyrinogen methyltransferase, EC 2.1.1.107
   2 S-Adenosyl-L-methionine + Uroporphyrinogen III => H+ + Dihydrosirohydrochlorin + 2 S-Adenosyl-L-homocysteine  (cytoplasm)
   Genes: G_CUJ70732__46__1 [CUJ70732.1] or G_CUI98742__46__1 [CUI98742.1]

117. Sirohydrochlorin dehydrogenase (NAD), EC 1.3.1.76
   NAD+ + Dihydrosirohydrochlorin => H+ + Sirohydrochlorin + NADH  (cytoplasm)
   Genes: G_CUJ70732__46__1 [CUJ70732.1]

118. O-Phospho-4-hydroxy-L-threonine:2-oxoglutarate aminotransferase, EC 2.6.1.52
   2-Oxo-3-hydroxy-4-phosphobutanoate + L-Glutamate <=> 2-Oxoglutarate + O-Phospho-4-hydroxy-L-threonine  (cytoplasm)
   Genes: G_CUJ02631__46__1 [CUJ02631.1]

119. Gamma-glutamylcysteine synthetase, EC 6.3.2.2
   L-Cysteine + ATP + L-Glutamate => H+ + ADP + Phosphate + Gamma-L-Glutamyl-L-cysteine  (cytoplasm)
   Genes: G_CUJ25453__46__1 [CUJ25453.1]

120. Glutathione synthetase, EC 6.3.2.3
   ATP + Glycine + Gamma-L-Glutamyl-L-cysteine => H+ + Reduced glutathione + ADP + Phosphate  (cytoplasm)
   Genes: G_CUJ55177__46__1 [CUJ55177.1]

121. FAD reductase, EC 1.5.1.37, 1.5.1.36, 1.5.1.45
   H+ + NADH + FAD => FADH2 + NAD+  (cytoplasm)
   Genes: G_CUJ52247__46__1 [CUJ52247.1]

122. GTP diphosphokinase, EC 2.7.6.5
   ATP + GTP => H+ + Guanosine 3'-diphosphate 5'-triphosphate + AMP  (cytoplasm)
   Genes: G_CUJ08035__46__1 [CUJ08035.1]

123. Guanosine-5'-triphosphate,3'-diphosphate diphosphatase, EC 3.6.1.40, 3.6.1.11
   Guanosine 3'-diphosphate 5'-triphosphate + H2O => H+ + Phosphate + Guanosine 3',5'-bis(diphosphate)  (cytoplasm)
   Genes: G_CUI71203__46__1 [CUI71203.1] or G_CUI71203__46__1 [CUI71203.1]

124. Guanosine-3',5'-bis(diphosphate) 3'-diphosphatase, EC 3.1.7.2
   H2O + Guanosine 3',5'-bis(diphosphate) => GDP + Diphosphate  (cytoplasm)
   Genes: G_CUJ20120__46__1 [CUJ20120.1]

125. Guanosine 3'-diphosphate 5'-triphosphate 3'-diphosphatase, EC 3.1.7.2
   Guanosine 3'-diphosphate 5'-triphosphate + H2O => Diphosphate + GTP  (cytoplasm)
   Genes: G_CUJ20120__46__1 [CUJ20120.1]

126. Acyl-carrier protein synthase, EC 2.7.8.7
   Apoprotein + CoA => H+ + Adenosine 3',5'-bisphosphate + Acyl carrier protein  (cytoplasm)
   Genes: G_CUJ65121__46__1 [CUJ65121.1]

127. Aspartate 1-decarboxylase, EC 4.1.1.15, 4.1.1.11
   H+ + L-Aspartate => Beta-Alanine + CO2  (cytoplasm)
   Genes: G_CUJ52225__46__1 [CUJ52225.1]

128. Pantothenate synthase, EC 6.3.2.1
   Beta-Alanine + ATP + (R)-Pantoate => H+ + (R)-Pantothenate + Diphosphate + AMP  (cytoplasm)
   Genes: G_CUJ27611__46__1 [CUJ27611.1]

129. Pantothenate kinase, EC 2.7.1.33
   (R)-Pantothenate + ATP => H+ + ADP + D-4'-Phosphopantothenate  (cytoplasm)
   Genes: G_CUJ31896__46__1 [CUJ31896.1]

130. Phosphopantothenate-cysteine ligase, EC 6.3.2.5
   CTP + L-Cysteine + D-4'-Phosphopantothenate => H+ + Diphosphate + CMP + N-((R)-4-Phosphopantothenoyl)-L-cysteine  (cytoplasm)
   Genes: G_CUI39752__46__1 [CUI39752.1]

131. Phosphopantothenoylcysteine decarboxylase, EC 4.1.1.36
   H+ + N-((R)-4-Phosphopantothenoyl)-L-cysteine => Pantetheine 4'-phosphate + CO2  (cytoplasm)
   Genes: G_CUI39752__46__1 [CUI39752.1]

132. Pantetheine-phosphate adenylyltransferase, EC 2.7.7.3
   H+ + Pantetheine 4'-phosphate + ATP => Diphosphate + Dephospho-CoA  (cytoplasm)
   Genes: G_CUI80150__46__1 [CUI80150.1]

133. Dephospho-CoA kinase, EC 2.7.1.24
   ATP + Dephospho-CoA => H+ + ADP + CoA  (cytoplasm)
   Genes: G_CUJ27709__46__1 [CUJ27709.1]

134. NAD synthase (nh3), EC 6.3.5.1, 6.3.1.5
   Ammonium + ATP + Deamino-NAD+ => H+ + NAD+ + Diphosphate + AMP  (cytoplasm)
   Genes: G_CUJ59678__46__1 [CUJ59678.1]

135. 1-Deoxy-D-xylulose kinase, EC 2.7.1
   1-deoxy-D-xylulose + ATP => H+ + ADP + 1-deoxy-D-xylulose 5-phosphate  (cytoplasm)
   Genes: G_CUJ27507__46__1 [CUJ27507.1]

136. Thiamine kinase, EC 2.7.1.89
   ATP + Thiamin => H+ + ADP + Thiamin monophosphate  (cytoplasm)
   Genes: G_CUJ74903__46__1 [CUJ74903.1] or G_CUJ30385__46__1 [CUJ30385.1]

137. GTP cyclohydrolase I, EC 3.5.4.16
   H2O + GTP => H+ + 2-Amino-4-hydroxy-6-(erythro-1,2,3-trihydroxypropyl)dihydropteridine triphosphate + Formate  (cytoplasm)
   Genes: G_CUJ00017__46__1 [CUJ00017.1] or G_CUJ00017__46__1 [CUJ00017.1] or G_CUI56389__46__1 [CUI56389.1]

138. Dihydroneopterin triphosphate pyrophosphatase, EC 3.6.1.67
   H2O + 2-Amino-4-hydroxy-6-(erythro-1,2,3-trihydroxypropyl)dihydropteridine triphosphate => H+ + Dihydroneopterin monophosphate + Diphosphate  (cytoplasm)
   Genes: G_CUJ28038__46__1 [CUJ28038.1]

139. Dihydroneopterin monophosphate dephosphorylase, EC 3.6.1.-
   Dihydroneopterin monophosphate + H2O => Phosphate + Dihydroneopterin  (cytoplasm)

140. Dihydroneopterin epimerase
   Dihydroneopterin <=> Dihydromonapterin  (cytoplasm)
   Genes: G_CUJ23476__46__1 [CUJ23476.1]

141. Dihydroneopterin aldolase reversible, EC 4.1.2.25
   Dihydroneopterin <=> 6-hydroxymethyl dihydropterin + Glycolaldehyde  (cytoplasm)
   Genes: G_CUJ23476__46__1 [CUJ23476.1]

142. 6-hydroxymethyl-dihydropterin pyrophosphokinase, EC 2.7.6.3
   ATP + 6-hydroxymethyl dihydropterin => H+ + 6-hydroxymethyl-dihydropterin pyrophosphate + AMP  (cytoplasm)
   Genes: G_CUJ35951__46__1 [CUJ35951.1]

143. 6-carboxy-5,6,7,8-tetrahydropterin synthase, EC 4.1.2.50
   H2O + 2-Amino-4-hydroxy-6-(erythro-1,2,3-trihydroxypropyl)dihydropteridine triphosphate => H+ + Inorganic triphosphate + 6-carboxy-5,6,7,8-tetrahydropterin + Acetaldehyde  (cytoplasm)
   Genes: G_CUI55639__46__1 [CUI55639.1]

144. Cob(I)alamin adenosyltransferase, EC 2.5.1.17
   H+ + Cob(I)alamin + ATP <=> Adenosylcobalamin + Inorganic triphosphate  (cytoplasm)
   Genes: G_CUJ31620__46__1 [CUJ31620.1]

145. Cobinamide adenyltransferase, EC 2.5.1.17
   H+ + ATP + Cobinamide <=> Inorganic triphosphate + Adenosyl cobinamide  (cytoplasm)
   Genes: G_CUJ31620__46__1 [CUJ31620.1]

146. Adenosyl cobinamide kinase, EC 2.7.1.156
   ATP + Adenosyl cobinamide => H+ + ADP + Adenosyl cobinamide phosphate  (cytoplasm)
   Genes: G_CUJ33510__46__1 [CUJ33510.1]

147. GDP diphosphokinase, EC 2.7.6.5
   ATP + GDP => H+ + Guanosine 3',5'-bis(diphosphate) + AMP  (cytoplasm)
   Genes: G_CUJ08035__46__1 [CUJ08035.1]

148. NADP phosphatase, EC 3.1.3.2, 3.1.3.-, 3.1.3.1
   NADP+ + H2O => NAD+ + Phosphate  (cytoplasm)
   Genes: G_CUI26185__46__1 [CUI26185.1]

149. Erythrose 4-phosphate dehydrogenase, EC 1.2.1.72
   NAD+ + D-Erythrose 4-phosphate + H2O <=> 2 H+ + NADH + 4-Phospho-D-erythronate  (cytoplasm)
   Genes: G_CUI74988__46__1 [CUI74988.1]

150. Erythronate 4-phosphate (4per) dehydrogenase, EC 1.1.1.290
   NAD+ + 4-Phospho-D-erythronate <=> H+ + 2-Oxo-3-hydroxy-4-phosphobutanoate + NADH  (cytoplasm)
   Genes: G_CUI87400__46__1 [CUI87400.1] or G_CUJ23427__46__1 [CUJ23427.1] or G_CUJ25599__46__1 [CUJ25599.1] or G_CUJ25991__46__1 [CUJ25991.1] or G_CUJ47456__46__1 [CUJ47456.1] or G_CUJ72930__46__1 [CUJ72930.1] or G_CUI65877__46__1 [CUI65877.1] or G_CUI47224__46__1 [CUI47224.1] or G_CUI37729__46__1 [CUI37729.1] or G_CUI36060__46__1 [CUI36060.1]

151. FAD reductase, EC 1.5.1.45, 1.5.1.30
   H+ + NADPH + FAD => FADH2 + NADP+  (cytoplasm)
   Genes: G_CUI72991__46__1 [CUI72991.1]

152. S-adenosylmethione:2-demthylmenaquinole methyltransferase (menaquinone 8), EC 2.1.1.163
   S-Adenosyl-L-methionine + 2-Demethylmenaquinol 8 => H+ + S-Adenosyl-L-homocysteine + Menaquinol 8  (cytoplasm)
   Genes: G_CUJ26227__46__1 [CUJ26227.1]

153. 7-cyano-7-carbaguanine synthase, EC 6.3.4.20
   Ammonium + ATP + 7-deaza-7-carboxyguanine => 7-cyano-7-carbaguanine + H+ + ADP + Phosphate + H2O  (cytoplasm)
   Genes: G_CUJ40882__46__1 [CUJ40882.1]

154. 7-cyano-7-deazaguanine reductase, EC 1.7.1.13
   7-cyano-7-carbaguanine + 3 H+ + 2 NADPH => 7-aminomethyl-7-deazaguanine + 2 NADP+  (cytoplasm)
   Genes: G_CUJ65257__46__1 [CUJ65257.1]

155. SUF [4Fe-4S] Transfer
   4 H+ + SufBCD with bound [4Fe-4S] cluster => SufBCD scaffold complex + [4Fe-4S] iron-sulfur cluster  (cytoplasm)
   Genes: G_CUI41562__46__1 [CUI41562.1]

156. Lipoyl(octanoyl) transferase
   H+ + Octanoyl-ACP (n-C8:0ACP) => Octanoate (protein bound) + Acyl carrier protein  (cytoplasm)
   Genes: G_CUJ31710__46__1 [CUJ31710.1]

157. Lipoate-ATP adenylate transferase, EC 6.3.1.20, 2.7.7.63
   ATP + Lipoate => Diphosphate + Lipoyl-AMP  (cytoplasm)
   Genes: G_CUJ16534__46__1 [CUJ16534.1]

158. 1,4-dihydroxy-2-napthoyl-CoA synthase
   H+ + O-Succinylbenzoyl-CoA => H2O + 1,4-dihydroxy-2-napthoyl-CoA  (cytoplasm)
   Genes: G_CUJ73143__46__1 [CUJ73143.1]

159. 1,4-dihydroxy-2-napthoyl-CoA thioesterase
   H2O + 1,4-dihydroxy-2-napthoyl-CoA => H+ + 1,4-Dihydroxy-2-naphthoate + CoA  (cytoplasm)
   Genes: G_CUJ47312__46__1 [CUJ47312.1]

160. Tyrosine lyase, EC 4.1.99.19
   L-Tyrosine + S-Adenosyl-L-methionine + NADPH => H+ + P-Cresol + L-Methionine + 5'-Deoxyadenosine + NADP+ + Dehydroglycine  (cytoplasm)
   Genes: G_CUJ26444__46__1 [CUJ26444.1]

161. 4-Hydroxy-L-threonine kinase, EC 2.7.1
   ATP + 4-Hydroxy-L-threonine => H+ + ADP + O-Phospho-4-hydroxy-L-threonine  (cytoplasm)

162. 4-amino-2-methyl-5-phosphomethylpyrimidine synthetase
   NAD+ + 5-amino-1-(5-phospho-D-ribosyl)imidazole + H2O => 3 H+ + 4-Amino-2-methyl-5-phosphomethylpyrimidine + NADH + 2 Formate  (cytoplasm)
   Genes: G_CUJ42649__46__1 [CUJ42649.1]

163. 3-methyl-2-oxobutanoate hydroxymethyltransferase, EC 2.1.2.11
   3-Methyl-2-oxobutanoate + 5,10-Methylenetetrahydrofolate + H2O => 5,6,7,8-Tetrahydrofolate + 2-Dehydropantoate  (cytoplasm)
   Genes: G_CUI94010__46__1 [CUI94010.1]

164. 2-dehydropantoate 2-reductase, EC 1.1.1.169
   H+ + 2-Dehydropantoate + NADPH => NADP+ + (R)-Pantoate  (cytoplasm)
   Genes: G_CUI88005__46__1 [CUI88005.1]

165. Chorismate pyruvate lyase, EC 4.1.3.40
   Chorismate => 4-Hydroxybenzoate + Pyruvate  (cytoplasm)
   Genes: G_CUJ68800__46__1 [CUJ68800.1]

166. Biotin sulfoxide reductase, EC 1.-.-.-
   H+ + NADPH + D-biotin d-sulfoxide => NADP+ + H2O + Biotin  (cytoplasm)
   Genes: G_CUI77762__46__1 [CUI77762.1]

167. Malonyl-CoA methyltransferase
   S-Adenosyl-L-methionine + Malonyl CoA => Malonyl-CoA methyl ester + S-Adenosyl-L-homocysteine  (cytoplasm)
   Genes: G_CUJ65319__46__1 [CUJ65319.1]

168. 3-Oxo-glutaryl-[ACP] methyl ester synthase
   H+ + Malonyl-CoA methyl ester + Malonyl-[acyl-carrier protein] => 3-Oxo-glutaryl-[acyl-carrier protein] methyl ester + CoA + CO2  (cytoplasm)
   Genes: G_CUJ07557__46__1 [CUJ07557.1]

169. 3-Oxo-glutaryl-[ACP] methyl ester reductase
   H+ + 3-Oxo-glutaryl-[acyl-carrier protein] methyl ester + NADPH => 3-Hydroxyglutaryl-[acyl-carrier protein] methyl ester + NADP+  (cytoplasm)
   Genes: G_CUJ07505__46__1 [CUJ07505.1]

170. 3-Oxo-glutaryl-[ACP] methyl ester dehydratase, EC 4.2.1.59
   3-Hydroxyglutaryl-[acyl-carrier protein] methyl ester => Enoylglutaryl-[acyl-carrier protein] methyl ester + H2O  (cytoplasm)
   Genes: G_CUJ56283__46__1 [CUJ56283.1] or G_CUJ15732__46__1 [CUJ15732.1]

171. Enoylglutaryl-[ACP] methyl ester reductase, EC 1.3.1.10
   H+ + Enoylglutaryl-[acyl-carrier protein] methyl ester + NADPH => Glutaryl-[acyl-carrier protein] methyl ester + NADP+  (cytoplasm)
   Genes: G_CUI74878__46__1 [CUI74878.1]

172. 3-Oxo-pimeloyl-[ACP] methyl ester synthase
   H+ + Glutaryl-[acyl-carrier protein] methyl ester + Malonyl-[acyl-carrier protein] => 3-Oxo-pimeloyl-[acyl-carrier protein] methyl ester + CO2 + Acyl carrier protein  (cytoplasm)
   Genes: G_CUJ07453__46__1 [CUJ07453.1]

173. 3-Oxo-pimeloyl-[ACP] methyl ester reductase
   H+ + 3-Oxo-pimeloyl-[acyl-carrier protein] methyl ester + NADPH => 3-Hydroxypimeloyl-[acyl-carrier protein] methyl ester + NADP+  (cytoplasm)
   Genes: G_CUJ07505__46__1 [CUJ07505.1]

174. 3-Oxo-pimeloyl-[ACP] methyl ester dehydratase, EC 4.2.1.59
   3-Hydroxypimeloyl-[acyl-carrier protein] methyl ester => Enoylpimeloyl-[acyl-carrier protein] methyl ester + H2O  (cytoplasm)
   Genes: G_CUJ56283__46__1 [CUJ56283.1] or G_CUJ15732__46__1 [CUJ15732.1]

175. Enoylpimeloyl-[ACP] methyl ester reductase, EC 1.3.1.10
   H+ + Enoylpimeloyl-[acyl-carrier protein] methyl ester + NADPH => Pimeloyl-[acyl-carrier protein] methyl ester + NADP+  (cytoplasm)
   Genes: G_CUI74878__46__1 [CUI74878.1]

176. Pimeloyl-[ACP] methyl ester esterase, EC 3.1.1.85
   Pimeloyl-[acyl-carrier protein] methyl ester + H2O => Pimeloyl-[acyl-carrier protein] + Methanol  (cytoplasm)
   Genes: G_CUJ65335__46__1 [CUJ65335.1]

177. 2-succinyl-6-hydroxy-2,4-cyclohexadiene 1-carboxylate synthase, EC 4.2.99.20
   2-succinyl-5-enolpyruvyl-6-hydroxy-3-cyclohexene-1-carboxylate => 2-Succinyl-6-hydroxy-2,4-cyclohexadiene-1-carboxylate + Pyruvate  (cytoplasm)
   Genes: G_CUJ67530__46__1 [CUJ67530.1]

178. O-succinylbenzoate-CoA synthase, EC 4.2.1.113
   2-Succinyl-6-hydroxy-2,4-cyclohexadiene-1-carboxylate => O-Succinylbenzoate + H2O  (cytoplasm)
   Genes: G_CUI58324__46__1 [CUI58324.1]

179. NAD nucleosidase, EC 3.5.1.-, 3.2.2.5, 3.2.2.6
   NAD+ + H2O => H+ + ADPribose + Nicotinamide  (cytoplasm)
   Genes: G_CUJ26767__46__1 [CUJ26767.1]

180. Nicotinamidase, EC 3.5.1.19
   Nicotinamide + H2O => Ammonium + Nicotinate  (cytoplasm)
   Genes: G_CUJ33338__46__1 [CUJ33338.1]

181. Nicotinic acid mononucleotide pyrophosphorylase, EC 6.3.4.21
   ATP + H2O + 5-Phospho-alpha-D-ribose 1-diphosphate + Nicotinate => ADP + Phosphate + Diphosphate + Nicotinate D-ribonucleotide  (cytoplasm)
   Genes: G_CUJ08123__46__1 [CUJ08123.1]

182. Hydroxyethylthiazole kinase, EC 2.7.1.50
   ATP + 4-Methyl-5-(2-hydroxyethyl)-thiazole => H+ + ADP + 4-Methyl-5-(2-phosphoethyl)-thiazole  (cytoplasm)
   Genes: G_CUI42724__46__1 [CUI42724.1]

183. L-aspartate oxidase, EC 1.4.3.16
   L-Aspartate + O2 => H+ + Hydrogen peroxide + Iminoaspartate  (cytoplasm)
   Genes: G_CUI93813__46__1 [CUI93813.1] or G_CUI93813__46__1 [CUI93813.1]

184. Quinolinate synthase, EC 2.5.1.72
   Dihydroxyacetone phosphate + Iminoaspartate => Quinolinate + Phosphate + 2 H2O  (cytoplasm)
   Genes: G_CUI93846__46__1 [CUI93846.1]

185. Nicotinate-nucleotide diphosphorylase (carboxylating), EC 2.4.2.19
   2 H+ + Quinolinate + 5-Phospho-alpha-D-ribose 1-diphosphate => Diphosphate + Nicotinate D-ribonucleotide + CO2  (cytoplasm)
   Genes: G_CUJ46423__46__1 [CUJ46423.1]

186. L-aspartate oxidase, EC 1.5.99
   L-Aspartate + Fumarate => H+ + Iminoaspartate + Succinate  (cytoplasm)
   Genes: G_CUI93813__46__1 [CUI93813.1] or G_CUI93813__46__1 [CUI93813.1]

187. L-aspartate oxidase
   L-Aspartate + Ubiquinone-8 => H+ + Ubiquinol-8 + Iminoaspartate  (cytoplasm)
   Genes: G_CUI93813__46__1 [CUI93813.1] or G_CUI93813__46__1 [CUI93813.1]

188. Cyclic pyranopterin monophosphate synthase, EC 4.1.99.18
   H2O + GTP => Cyclic pyranopterin monophosphate + Diphosphate  (cytoplasm)
   Genes: G_CUI57685__46__1 [CUI57685.1] and G_CUJ73664__46__1 [CUJ73664.1]

189. Glutathione hydralase (periplasmic), EC 3.4.19.13
   H2O + Reduced glutathione => Cys Gly + L-Glutamate  (periplasm)
   Genes: G_CUJ36318__46__1 [CUJ36318.1]

190. Biotin sulfoxide reductase
   H+ + NADH + D-biotin d-sulfoxide => NAD+ + H2O + Biotin  (cytoplasm)
   Genes: G_CUJ57758__46__1 [CUJ57758.1]